Phosphonate and phosphinate metabolism in Salmonella dublin (strain CT_02021853)
Subsystem of Path2Models BMID000000140723, a genome-scale metabolic model of Salmonella dublin (strain CT_02021853). It holds 4 reactions and 6 genes.
The model assigns no subsystems; reactions are grouped by the KEGG pathway of their KEGG reaction, so a group may be only a fragment of its pathway. Arrows are two-way because the pipeline did not curate directions.

- H2O + hydrogen phosphonatoacetate(2-) <=> H(+) + acetate + phosphate in the intracellular. Phosphonoacetate phosphonohydrolase (EC 3.11.1.2), encoded by SeD_A4684. KEGG R00318.
- H(+) + CoA + N-acetyl demethylphosphinothricin <=> acetyl-CoA(4-) + demethyl-phosphinothricin in the intracellular. acetyl-CoA:demethylphosphinothricin N-acetyltransferase (EC 2.3.1.-), encoded by SeD_A1751. KEGG R08871.
- (2-aminoethyl)phosphonic acid zwitterion + pyruvate <=> L-alanine zwitterion + phosphonoacetaldehyde in the intracellular. (2-Aminoethyl)phosphonate:pyruvate aminotransferase (EC 2.6.1.37), encoded by SeD_A0472 or MetaCyc_GH9O_3144_MONOMER. KEGG R04152.
- H2O + phosphonoacetaldehyde <=> H(+) + acetaldehyde + phosphate in the intracellular. 2-Phosphonoacetaldehyde phosphonohydrolase (EC 3.11.1.1), encoded by SeD_A0473 or MetaCyc_GH9O_3143_MONOMER. KEGG R00747.

Genes: SeD_A4684, SeD_A0473, MetaCyc_GH9O_3143_MONOMER, SeD_A1751, SeD_A0472, MetaCyc_GH9O_3144_MONOMER